Organism: Bos taurus
Category: Metabolic

Reactions:
1. NADH + Dihydroxyacetone phosphate + Hydrogen Ion => NAD + Glycerol 3-phosphate; catalysed by Glycerol-3-phosphate dehydrogenase [NAD(+)], cytoplasmic (GPD1)
2. Isotetracosanoyl-CoA + Glycerol 3-phosphate => Coenzyme A + LPA(i-24:0/0:0); catalysed by Dihydroxyacetone phosphate acyltransferase (GNPAT)
3. Transport: LPA(i-24:0/0:0) [Mitochondrial Outer Membrane] => LPA(i-24:0/0:0) [Endoplasmic Reticulum Membrane]
4. Anteisotridecanoyl-CoA + LPA(i-24:0/0:0) => Coenzyme A + PA(i-24:0/a-13:0); catalysed by 1-acyl-sn-glycerol-3-phosphate acyltransferase alpha (AGPAT1)
5. Water + PA(i-24:0/a-13:0) => DG(i-24:0/a-13:0/0:0) + Phosphate; catalysed by Lipin 1 (LPIN1)
6. DG(i-24:0/a-13:0/0:0) + Isoheptadecanoyl-CoA => TG(i-24:0/a-13:0/i-17:0) + Coenzyme A; catalysed by Diacylglycerol O-acyltransferase 1 (DGAT1)

Linked pathways:
Glycolysis via Dihydroxyacetone phosphate

Proteins:
Glycerol-3-phosphate dehydrogenase [NAD(+)], cytoplasmic (GPD1, Q5EA88); Dihydroxyacetone phosphate acyltransferase (GNPAT, A4IF87); Lipin 1 (LPIN1, E1BPE8); Diacylglycerol O-acyltransferase 1 (DGAT1, Q8MK44); 1-acyl-sn-glycerol-3-phosphate acyltransferase alpha (AGPAT1, Q95JH2)

Metabolites:
Anteisotridecanoyl-CoA; Coenzyme A; DG(i-24:0/a-13:0/0:0); Dihydroxyacetone phosphate; Glycerol 3-phosphate; Hydrogen Ion; Isoheptadecanoyl-CoA; Isotetracosanoyl-CoA; LPA(i-24:0/0:0); NAD; NADH; PA(i-24:0/a-13:0); Phosphate; TG(i-24:0/a-13:0/i-17:0); Water

Summary:
A triglyceride (TG, triacylglycerol, TAG, or triacylglyceride) is an ester derived from glycerol and three fatty acids. Triglycerides are the main constituents of body fat in humans and other animals, as well as vegetable fat. They are also present in the blood to enable the bidirectional transference of adipose fat and blood glucose from the liver, and are a major component of human skin oils (Wikipedia). De novo biosynthesis of triglycerides is also known as the phosphatidic acid pathway, and it is mainly associated with the liver and adipose tissue. All membrane-localized enzymes are coloured dark green in the image. First, dihydroxyacetone phosphate (or glycerone phosphate) from glycolysis is used by the cytosolic enzyme glycerol-3-phosphate dehydrogenase [NAD(+)] to synthesize sn-glycerol 3-phosphate. Second, the mitochondrial outer membrane enzyme glycerol-3-phosphate acyltransferase esterifies an acyl-group to the sn-1 position of sn-glycerol 3-phosphate to form 1-acyl-sn-glycerol 3-phosphate (lysophosphatidic acid or LPA). The next three steps are localized to the endoplasmic reticulum membrane. The enzyme 1-acyl-sn-glycerol-3-phosphate acyltransferase converts LPA into phosphatidic acid (1,2-diacyl-sn-glycerol 3-phosphate) by esterifying an acyl-group to the sn-2 position of the glycerol backbone. Next, magnesium-dependent phosphatidate phosphatase catalyzes the conversion of phosphatidic acid into diacylglycerol. Last, the enzyme diacylglycerol O-acyltransferase synthesizes triacylglycerol from diacylglycerol and a fatty acyl-CoA.

Pathway: De Novo Triacylglycerol Biosynthesis TG(i-24:0/a-13:0/i-17:0) (SMP0111782, PW112825)